Pyrimidine metabolism in Streptococcus pneumoniae TCH8431/19A
Subsystem of 525381.4 (emmamglass/Bacterial_Pathogens_GENRE_Database), a genome-scale metabolic model of Streptococcus pneumoniae TCH8431/19A. It holds 61 reactions and 69 genes.
The model file names no subsystems; reactions are grouped by the subsystem or pathway that their identifiers have in BiGG, VMH, KEGG or MetaCyc, so a group may be only a fragment of its pathway.
The model names genes by KEGG entries, such as spn:SP_0744. These are probably homologs, not this organism's own genes.

- dCMP + H2O + H+ <-> dUMP + NH3 in the cytosol. Dcmp Aminohydrolase (EC 3.5.4.12), encoded by spn:SP_0744.
- ATP + H+ + dUMP <-> ADP + dUDP in the cytosol. ATP:dUMP phosphotransferase (EC 2.7.4.4, 2.7.4.9), encoded by plan:A1s21148_00165 or snt:SPT_1265.
- dUTP + Uridine <-> dUDP + H+ + UMP in the cytosol. dUTP:uridine 5'-phosphotransferase (EC 2.7.1.48), encoded by spn:SP_1208 or spd:SPD_0191.
- ITP + Uridine <-> IDP + H+ + UMP in the cytosol. ITP:uridine 5'-phosphotransferase (EC 2.7.1.48), encoded by spn:SP_1208 or spd:SPD_0191.
- ITP + Cytidine <-> CMP + H+ + IDP in the cytosol. ITP:cytidine 5'-phosphotransferase (EC 2.7.1.48), encoded by spn:SP_1208 or spd:SPD_0191.
- dGTP + Uridine <-> dGDP + H+ + UMP in the cytosol. dGTP:uridine 5'-phosphotransferase (EC 2.7.1.48), encoded by spn:SP_1208 or spd:SPD_0191.
- GTP + Uridine <-> GDP + H+ + UMP in the cytosol. GTP:uridine 5'-phosphotransferase (EC 2.7.1.48), encoded by spn:SP_1208 or spd:SPD_0191.
- UTP + Uridine <-> UDP + H+ + UMP in the cytosol. UTP:uridine 5'-phosphotransferase (EC 2.7.1.48), encoded by spn:SP_1208 or spd:SPD_0191.
- Uridine + dCTP <-> H+ + UMP + dCDP in the cytosol. dCTP:uridine 5'-phosphotransferase (EC 2.7.1.48), encoded by spn:SP_1208 or spd:SPD_0191.
- Uridine + TTP <-> H+ + UMP + dTDP in the cytosol. dTTP:uridine 5'-phosphotransferase (EC 2.7.1.48), encoded by spn:SP_1208 or spd:SPD_0191.
- ATP + Uridine <-> ADP + H+ + UMP in the cytosol. ATP:uridine 5'-phosphotransferase (EC 2.7.1.48), encoded by spn:SP_1208 or spd:SPD_0191.
- dATP + Uridine <-> H+ + UMP + dADP in the cytosol. dATP:uridine 5'-phosphotransferase (EC 2.7.1.48), encoded by spn:SP_1208 or spd:SPD_0191.
- ATP + H+ + UMP <-> ADP + UDP in the cytosol. Ump Kinase (EC 2.7.4.14, 2.7.4.22, 2.7.4.4), encoded by spd:SPD_0834 or spx:SPG_1527.
- dATP + Cytidine <-> CMP + H+ + dADP in the cytosol. dATP:cytidine 5'-phosphotransferase (EC 2.7.1.48), encoded by spn:SP_1208 or spd:SPD_0191.
- TTP + Cytidine <-> dTDP + CMP + H+ in the cytosol. dTTP:cytidine 5'-phosphotransferase (EC 2.7.1.48), encoded by spn:SP_1208 or spd:SPD_0191.
- ATP + dTDP <-> ADP + TTP in the cytosol. Dtdp Phosphotransferase (EC 2.7.4.6), encoded by spn:SP_1959.
- dTMP + ATP + H+ <-> ADP + dTDP in the cytosol. Thymidylate Kinase (EC 2.7.4.12, 2.7.4.13, 2.7.4.9), encoded by plan:A1s21148_00165 or snt:SPT_1265.
- dCTP + Cytidine <-> CMP + dCDP + H+ in the cytosol. dCTP:cytidine 5'-phosphotransferase (EC 2.7.1.48), encoded by spn:SP_1208 or spd:SPD_0191.
- CDP + trdrd <-> H2O + dCDP + trdox in the cytosol. 2'-Deoxycytidine diphosphate:oxidized-thioredoxin 2'-oxidoreductase (EC 1.17.4.1), encoded by jpo:G7058_09485 or spn:SP_1179 or cmu:TC_0214 or abi:Aboo_1160 or snt:SPT_1043.
- ATP + dCDP <-> ADP + dCTP in the cytosol. Dcdp Phosphotransferase (EC 2.7.4.6), encoded by spn:SP_1959.
- ATP + H+ + dCMP <-> ADP + dCDP in the cytosol. Cytidylate Kinase (EC 2.7.4.14, 2.7.4.25), encoded by spx:SPG_1527.
- trdox + NADPH + H+ <-> trdrd + NADP in the cytosol. Thioredoxin Reductase (Nadph) (EC 1.6.4.5, 1.8.1.9), encoded by sphe:GFH32_17950 or msal:DSM43276_02439 or snt:SPT_0817 or bprc:D521_1445 or pasa:BAOM_2122.
- UDP + trdrd <-> H2O + dUDP + trdox in the cytosol. 2'-Deoxyuridine 5'-diphosphate:oxidized-thioredoxin (EC 1.17.4.1), encoded by jpo:G7058_09485 or spn:SP_1179 or cmu:TC_0214 or abi:Aboo_1160 or snt:SPT_1043.
- dUTP + Cytidine <-> CMP + H+ + dUDP in the cytosol. dUTP:cytidine 5'-phosphotransferase (EC 2.7.1.48), encoded by spn:SP_1208 or spd:SPD_0191.
- ATP + dUDP <-> ADP + dUTP in the cytosol. Dudp Phosphotransferase (EC 2.7.4.6), encoded by spn:SP_1959.
- H2O + dUTP -> PPi + 2 H+ + dUMP in the cytosol. Dutp Pyrophosphatase (EC 3.6.1.19, 3.6.1.23), encoded by ntr:B0W44_04475 or spn:SP_0021 or sjj:SPJ_1785 or htq:FRZ44_51300.
- ATP + Deoxyuridine <-> ADP + H+ + dUMP in the cytosol. ATP:deoxyuridine 5'-phosphotransferase (EC 2.7.1.21), encoded by spw:SPCG_0997.
- 5-10-Methylenetetrahydrofolate + dUMP -> dTMP + Dihydrofolate in the cytosol. 5,10-Methylenetetrahydrofolate:dUMP C-methyltransferase (EC 2.1.1.45), encoded by spn:SP_0669.
- Thymidine + ATP <-> dTMP + ADP + H+ in the cytosol. ATP:thymidine 5'-phosphotransferase (EC 2.7.1.21), encoded by spw:SPCG_0997.
- dGTP + Cytidine <-> CMP + H+ + dGDP in the cytosol. dGTP:cytidine 5'-phosphotransferase (EC 2.7.1.48), encoded by spn:SP_1208 or spd:SPD_0191.
- H2CO3 + H2O + 2 ATP + L-Glutamine -> Carbamoylphosphate + 2 ADP + Phosphate + L-Glutamate + 2 H+ in the cytosol. CARBPSYN-RXN (EC 6.3.5.5), encoded by spn:SP_1276 or spn:SP_1275 or haxi:HAALTHF_04080n.
- L-Aspartate + Carbamoylphosphate -> Phosphate + H+ + N-Carbamoyl-L-aspartate in the cytosol. ASPCARBTRANS-RXN (EC 2.1.3.2), encoded by spw:SPCG_1241.
- N-Carbamoyl-L-aspartate + H+ <-> H2O + S-Dihydroorotate in the cytosol. Dihydroorotase (EC 3.5.2.3), encoded by sne:SPN23F10700.
- S-Dihydroorotate + NAD <-> Orotate + NADH + H+ in the cytosol. (S)-Dihydroorotate:Nad+ Oxidoreductase (EC 1.3.1.14, 1.3.3.2), encoded by pmx:PERMA_0405 or spn:SP_0964.
- PPi + H+ + Orotidylic acid <-> PRPP + Orotate in the cytosol. OPRT (EC 2.4.2.10), encoded by spn:SP_0702.
- Uracil + PRPP -> PPi + H+ + UMP in the cytosol. UMP diphosphorylase (EC 2.4.2.9), encoded by spn:SP_1278 or spd:SPD_0649.
- O2 + S-Dihydroorotate -> H2O2 + Orotate in the cytosol. Dihydroorotate Dehydrogenase (Ambiguous) (EC 1.3.3.1, 1.3.98.1), encoded by spn:SP_0764.
- Thymidine + Phosphate <-> deoxyribose-1-phosphate + Thymine in the cytosol. Thymidine:Phosphate Deoxy-Alpha-D-Ribosyltransferase (EC 2.4.2.2, 2.4.2.4), encoded by snt:SPT_1361.
- Deoxyuridine + Phosphate <-> Uracil + deoxyribose-1-phosphate in the cytosol. deoxyuridine:orthophosphate 2-deoxy-D-ribosyltransferase (EC 2.4.2.1, 2.4.2.23, 2.4.2.3), encoded by snt:SPT_1361 or spd:SPD_0730 or snt:SPT_1371 or psyt:DSAG12_03462.
- Uridine + Phosphate <-> Ribose 1-phosphate + Uracil in the cytosol. Uridine:Phosphate Alpha-D-Ribosyltransferase (EC 2.4.2.2, 2.4.2.3), encoded by snt:SPT_1361 or psyt:DSAG12_03462.
- Cytosine + Ribose 1-phosphate -> Cytidine + Phosphate in the cytosol. Cytidine:orthophosphate alpha-D-ribosyltransferase (EC 2.4.2.2), encoded by snt:SPT_1361.
- UTP + Cytidine <-> UDP + CMP + H+ in the cytosol. UTP:cytidine 5'-phosphotransferase (EC 2.7.1.48), encoded by spn:SP_1208 or spd:SPD_0191.
- ATP + Cytidine <-> ADP + CMP + H+ in the cytosol. ATP:cytidine 5'-phosphotransferase (EC 2.7.1.-, 2.7.1.213, 2.7.1.48), encoded by spn:SP_1208 or spd:SPD_0191.
- GTP + Cytidine <-> GDP + CMP + H+ in the cytosol. GTP:cytidine 5'-phosphotransferase (EC 2.7.1.-, 2.7.1.48), encoded by spn:SP_1208 or spd:SPD_0191.
- H2O + H+ + Cytidine <-> NH3 + Uridine in the cytosol. Cytidine Deaminase (EC 3.5.4.5), encoded by sans:DK43_08140 or fpr:FP2_09840 or sagp:V193_04415 or snt:SPT_1359.
- Hydracrylic acid + NADP <-> 3-Oxopropanoate + NADPH + H+ in the cytosol. 3-Hydroxypropionate:Nadp+ Oxidoreductase (EC 1.1.1.-, 1.1.1.298), encoded by snt:SPT_1858.
- PPi -> dCTP in the cytosol. Deoxycytidine Triphosphate:Dna Deoxynucleotidyltransferase (Dna-Directed) (EC 2.7.7.7), encoded by kbs:EPA93_43445 or spn:SP_0002 or snt:SPT_1264 or spnn:T308_00085 or mcom:NCTC10178_00410 or snc:HMPREF0837_10589 or soi:I872_06165 or snt:SPT_1336 or rca:Rcas_1545 or spx:SPG_0918 or sjj:SPJ_0702 or snt:SPT_1304 or rgn:RGna_12450 or scoh:BZ166_03420.
- PPi -> TTP in the cytosol. Deoxythymidine Triphosphate:Dna Deoxynucleotidyltransferase (Dna-Directed) (EC 2.7.7.7), encoded by kbs:EPA93_43445 or spn:SP_0002 or snt:SPT_1264 or spnn:T308_00085 or mcom:NCTC10178_00410 or snc:HMPREF0837_10589 or soi:I872_06165 or snt:SPT_1336 or rca:Rcas_1545 or spx:SPG_0918 or sjj:SPJ_0702 or snt:SPT_1304 or rgn:RGna_12450 or scoh:BZ166_03420.
- PPi -> UTP in the cytosol. UTP:RNA uridylyltransferase (EC 2.7.7.48, 2.7.7.52, 2.7.7.6), encoded by coo:CCU_27490 or spd:SPD_1547 or spn:SP_0236 or spd:SPD_0441 or spd:SPD_1759 or spn:SP_1960.
- L-Glutamine + UTP + H2O + ATP -> L-Glutamate + CTP + ADP + Phosphate + 2 H+ in the cytosol. CTP synthase (EC 6.3.4.2), encoded by spd:SPD_0442.
- ATP + CDP <-> ADP + CTP in the cytosol. ATP:CDP phosphotransferase (EC 2.7.4.6), encoded by spn:SP_1959.
- ATP + NH3 + UTP -> ADP + Phosphate + CTP + 2 H+ in the cytosol. Utp:Ammonia Ligase (Adp-Forming) (EC 6.3.4.2), encoded by spd:SPD_0442.
- ATP + UDP <-> ADP + UTP in the cytosol. ATP:UDP phosphotransferase (EC 2.7.4.6), encoded by spn:SP_1959.
- PPi -> CTP in the cytosol. Ctp:Rna Cytidylyltransferase (Dna-Directed) (EC 2.7.7.48, 2.7.7.6), encoded by coo:CCU_27490 or spd:SPD_1547 or spn:SP_0236 or spd:SPD_0441 or spd:SPD_1759 or spn:SP_1960.
- UppppU + H2O -> UTP + H+ + UMP in the cytosol. P1,P4-Bis(5'-Uridyl)-Tetraphosphate Uridylohydrolase (EC 3.6.1.17), encoded by ttn:TTX_1445.
- Deoxycytidine + H2O + H+ <-> NH3 + Deoxyuridine in the cytosol. Deoxycytidine aminohydrolase (EC 3.5.4.14, 3.5.4.5), encoded by sans:DK43_08140 or fpr:FP2_09840 or sagp:V193_04415 or snt:SPT_1359.
- 2'-Deoxy-5-hydroxymethylcytidine-5'-diphosphate + ATP <-> 2'-Deoxy-5-hydroxymethylcytidine-5'-triphosphate + ADP in the cytosol. Atp:2'-Deoxy-5-Hydroxymethylcytidine-5'-Diphosphate Phosphotransferase (EC 2.7.4.6), encoded by spn:SP_1959.
- Phosphate -> UDP in the cytosol. Polyribonucleotide:Phosphate Uridylyltransferase (EC 2.7.7.8), encoded by rti:DC20_18735 or snt:SPT_0617.
- Phosphate -> CDP in the cytosol. Polyribonucleotide:Phosphate Cytidylyltransferase (EC 2.7.7.8), encoded by rti:DC20_18735 or snt:SPT_0617.
- ATP + CMP + H+ <-> ADP + CDP in the cytosol. Cytidylate Kinase (EC 2.7.4.14, 2.7.4.25), encoded by spx:SPG_1527.
- Orotidylic acid + H+ -> CO2 + UMP in the cytosol. ODCase (EC 4.1.1.23), encoded by spx:SPG_0631.

Genes: spd:SPD_0442, spn:SP_0744, sphe:GFH32_17950, msal:DSM43276_02439, snt:SPT_0817, bprc:D521_1445, pasa:BAOM_2122, spn:SP_1276, spn:SP_1275, haxi:HAALTHF_04080n, snt:SPT_1361, spd:SPD_0730, snt:SPT_1371, psyt:DSAG12_03462, snt:SPT_1858, spn:SP_1208, spd:SPD_0191, jpo:G7058_09485, spn:SP_1179, cmu:TC_0214, abi:Aboo_1160, snt:SPT_1043, kbs:EPA93_43445, spn:SP_0002, snt:SPT_1264, spnn:T308_00085, mcom:NCTC10178_00410, snc:HMPREF0837_10589, soi:I872_06165, snt:SPT_1336, rca:Rcas_1545, spx:SPG_0918, sjj:SPJ_0702, snt:SPT_1304, rgn:RGna_12450, scoh:BZ166_03420, coo:CCU_27490, spd:SPD_1547, spn:SP_0236, spd:SPD_0441, spd:SPD_1759, spn:SP_1960, ttn:TTX_1445, spn:SP_1278, spd:SPD_0649, spd:SPD_0834, spx:SPG_1527, sans:DK43_08140, fpr:FP2_09840, sagp:V193_04415, snt:SPT_1359, pmx:PERMA_0405, spn:SP_0964, ntr:B0W44_04475, spn:SP_0021, sjj:SPJ_1785, htq:FRZ44_51300, spn:SP_1959, spn:SP_0764, plan:A1s21148_00165, snt:SPT_1265, rti:DC20_18735, snt:SPT_0617, sne:SPN23F10700, spx:SPG_0631, spn:SP_0702, spw:SPCG_0997, spw:SPCG_1241, spn:SP_0669